Metabolic pathways - Cytobacillus dafuensis (part 5 of 5)
KEGG pathway bda01100
Organism: Cytobacillus dafuensis (Prokaryotes > Bacteria > Bacilli > Cytobacillus)
The steps and any description are KEGG's general ones. This genome's genes are matched to them by orthology.
Only part of this genome's gene assignments is listed here.

## Further reactions
- Undecaprenyl-diphospho-N-acetylmuramoyl-L-alanyl-D-glutamyl-meso-2,6-diaminopimeloyl-D-alanyl-D-alanine <=> Undecaprenyl-diphospho-N-acetylmuramoyl-(N-acetylglucosamine)-L-alanyl-D-glutamyl-meso-2,6-diaminopimeloyl-D-alanyl-D-alanine. Undecaprenyl-diphospho-N-acetylmuramoyl-L-alanyl-D-glutamyl-meso-2,6-diaminopimeloyl-D-alanyl-D-alanine + UDP-N-acetyl-alpha-D-glucosamine <=> Undecaprenyl-diphospho-N-acetylmuramoyl-(N-acetylglucosamine)-L-alanyl-D-glutamyl-meso-2,6-diaminopimeloyl-D-alanyl-D-alanine + UDP (R05032, EC 2.4.1.227). Catalysed by UDP-N-acetylglucosamine--N-acetylmuramyl-(pentapeptide) pyrophosphoryl-undecaprenol N-acetylglucosamine transferase: murG (FSZ17_09390).
- O-Succinyl-L-homoserine <=> 2-Oxobutanoate. O-Succinyl-L-homoserine + H2O <=> 2-Oxobutanoate + Succinate + Ammonia (R00999, EC 2.5.1.48). Catalysed by cystathionine gamma-synthase: FSZ17_11815.
- O-Succinyl-L-homoserine <=> L-Homocysteine. O-Succinyl-L-homoserine + Hydrogen sulfide <=> L-Homocysteine + Succinate (R01288, EC 2.5.1.48). Catalysed by cystathionine gamma-synthase: FSZ17_11815.
- L-Formylkynurenine <=> Formylanthranilate. L-Formylkynurenine + H2O <=> Formylanthranilate + L-Alanine (R03936, EC 3.7.1.3). Catalysed by kynureninase: kynU.
- Formylanthranilate <=> Anthranilate. Formylanthranilate + H2O <=> Formate + Anthranilate (R00988, EC 3.5.1.9). Catalysed by arylformamidase: kynB.
- Anthranilate <=> L-Kynurenine. L-Kynurenine + H2O <=> Anthranilate + L-Alanine (R00987, EC 3.7.1.3). Catalysed by kynureninase: kynU.
- Nicotinate D-ribonucleotide <=> Nicotinate D-ribonucleoside. Nicotinate D-ribonucleotide + H2O <=> Nicotinate D-ribonucleoside + Orthophosphate (R03346, EC 3.1.3.5). Catalysed by 5'-nucleotidase: FSZ17_20575.
- Nicotinate D-ribonucleoside <=> Nicotinate. Nicotinate D-ribonucleoside + Orthophosphate <=> Nicotinate + alpha-D-Ribose 1-phosphate + H+ (R02295, EC 2.4.2.1). Catalysed by purine-nucleoside phosphorylase: deoD.
- 4-Methyl-2-oxopentanoate <=> L-Leucine. L-Leucine + H2O + NAD+ <=> 4-Methyl-2-oxopentanoate + Ammonia + NADH + H+ (R01088, EC 1.4.1.9). Catalysed by leucine dehydrogenase: FSZ17_15630.
- Links Enzyme N6-(lipoyl)lysine + 4-Methyl-2-oxopentanoate and [Dihydrolipoyllysine-residue (2-methylpropanoyl)transferase] S-(3-methylbutanoyl)dihydrolipoyllysine. 4-Methyl-2-oxopentanoate + Enzyme N6-(lipoyl)lysine <=> [Dihydrolipoyllysine-residue (2-methylpropanoyl)transferase] S-(3-methylbutanoyl)dihydrolipoyllysine + CO2 (R01702, EC 1.2.4.4). Catalysed by 2-oxoisovalerate dehydrogenase E1 component subunit alpha: FSZ17_15615.
- L-Alanine <=> Pyruvate. L-Alanine + NAD+ + H2O <=> Pyruvate + Ammonia + NADH + H+ (R00396, EC 1.4.1.1). Catalysed by alanine dehydrogenase: ald (FSZ17_18950).
- L-Alanine <=> D-Alanine (R00401, EC 5.1.1.1). Catalysed by alanine racemase: FSZ17_03210.
- Formate <=> CO2. Formate + NAD+ <=> H+ + CO2 + NADH (R00519, EC 1.17.1.9). Catalysed by formate dehydrogenase iron-sulfur subunit: FSZ17_22300.
- N(omega)-Hydroxyarginine <=> Nitric oxide. 2 N(omega)-Hydroxyarginine + Reduced flavodoxin + 2 Oxygen <=> 2 L-Citrulline + 2 Nitric oxide + Oxidized flavodoxin + 2 H2O (R11713, EC 1.14.14.47). Catalysed by nitric-oxide synthase, bacterial: FSZ17_04725.
- D-Arginine <=> 5-Guanidino-2-oxopentanoate. D-Arginine + 2-Oxo acid <=> 5-Guanidino-2-oxopentanoate + D-Amino acid (R02924, EC 2.6.1.21). Catalysed by D-alanine transaminase: dat.
- L-Arginine <=> N(omega)-Hydroxyarginine. 2 L-Arginine + 2 Reduced flavodoxin + 2 Oxygen <=> 2 N(omega)-Hydroxyarginine + 2 Oxidized flavodoxin + 2 H2O (R11712, EC 1.14.14.47). Catalysed by nitric-oxide synthase, bacterial: FSZ17_04725.
- L-Citrulline <=> L-Arginine. 2 L-Arginine + 3 Reduced flavodoxin + 4 Oxygen <=> 2 L-Citrulline + 2 Nitric oxide + 3 Oxidized flavodoxin + 4 H2O (R11711, EC 1.14.14.47). Catalysed by nitric-oxide synthase, bacterial: FSZ17_04725.
- Indole <=> L-Tryptophan. L-Serine + Indole <=> L-Tryptophan + H2O (R00674, EC 4.2.1.20). Catalysed by tryptophan synthase beta chain: trpB.
- Pyridoxamine phosphate <=> Pyridoxamine. ATP + Pyridoxamine <=> ADP + Pyridoxamine phosphate (R02493, EC 2.7.1.35). Catalysed by pyridoxine kinase: pdxK.
- O-Phospho-L-serine <=> L-Cysteine. O-Phospho-L-serine + Hydrogen sulfide <=> L-Cysteine + Orthophosphate (R07274, EC 2.5.1.47). Catalysed by cysteine synthase: cysK.
- Thiamine <=> 5-(2-Hydroxyethyl)-4-methylthiazole + 4-Amino-5-hydroxymethyl-2-methylpyrimidine. Thiamine + H2O <=> 4-Amino-5-hydroxymethyl-2-methylpyrimidine + 5-(2-Hydroxyethyl)-4-methylthiazole + H+ (R02133, EC 3.5.99.2). Catalysed by thiaminase (transcriptional activator TenA): tenA (FSZ17_11480).
- 4-Amino-5-aminomethyl-2-methylpyrimidine <=> 4-Amino-5-hydroxymethyl-2-methylpyrimidine. 4-Amino-5-aminomethyl-2-methylpyrimidine + H2O <=> 4-Amino-5-hydroxymethyl-2-methylpyrimidine + Ammonia (R09993, EC 3.5.99.2). Catalysed by thiaminase (transcriptional activator TenA): tenA.
- Thymidine <=> dTMP. dTMP + H2O <=> Thymidine + Orthophosphate (R01569, EC 3.1.3.5). Catalysed by 5'-nucleotidase: FSZ17_20575.
- 3-Hydroxypimeloyl-CoA <=> 3-Oxopimeloyl-CoA. 3-Hydroxypimeloyl-CoA + NAD+ <=> 3-Oxopimeloyl-CoA + NADH + H+ (R05305, EC 1.1.1.35). Catalysed by 3-hydroxyacyl-CoA dehydrogenase: FSZ17_19380.
- 3-Oxopimeloyl-CoA <=> Glutaryl-CoA. 3-Oxopimeloyl-CoA + CoA <=> Glutaryl-CoA + Acetyl-CoA (R05586, EC 2.3.1.16). Catalysed by acetyl-CoA acyltransferase: FSZ17_19375.
- Biotin <=> Biotinyl-5'-AMP. ATP + Biotin <=> Diphosphate + Biotinyl-5'-AMP (R01074, EC 6.3.4.15). Catalysed by BirA family transcriptional regulator, biotin operon repressor / biotin---[acetyl-CoA-carboxylase] ligase: FSZ17_14830.
- Biotinyl-5'-AMP <=> Holo-[carboxylase]. Biotinyl-5'-AMP + Apo-[carboxylase] <=> AMP + Holo-[carboxylase] (R05145, EC 6.3.4.15). Catalysed by BirA family transcriptional regulator, biotin operon repressor / biotin---[acetyl-CoA-carboxylase] ligase: FSZ17_14830.
- Urea <=> Urea-1-carboxylate. ATP + Urea + HCO3- <=> ADP + Orthophosphate + Urea-1-carboxylate (R00774, EC 6.3.4.6). Catalysed by urea/guanidine carboxylase: FSZ17_20100, FSZ17_20165.
- S-Adenosyl-L-homocysteine <=> S-Inosyl-L-homocysteine. S-Adenosyl-L-homocysteine + H2O <=> S-Inosyl-L-homocysteine + Ammonia (R00193, EC 3.5.4.28). Catalysed by 5-methylthioadenosine/S-adenosylhomocysteine deaminase: FSZ17_11020.
- Formaldehyde <=> Formate. Formaldehyde + NAD+ + H2O <=> Formate + NADH + H+ (R00604, EC 1.2.1.46). Catalysed by glutathione-independent formaldehyde dehydrogenase: fdhA (FSZ17_01710).
- (GalNAc)2 (GlcA)1 (S)2 <=> DWA-2. G12336 + H2O <=> DWA-2 + N-Acetylgalactosamine 4-sulfate (R07825, EC 3.2.1.35). Catalysed by hyaluronoglucosaminidase: FSZ17_06215.
- Propanoate <=> Propanoyl-CoA. ATP + Propanoate + CoA <=> AMP + Diphosphate + Propanoyl-CoA (R00925, EC 6.2.1.1). Catalysed by acetyl-CoA synthetase: FSZ17_17660, acsA.
- Propanoate <=> Propanoyl phosphate. ATP + Propanoate <=> ADP + Propanoyl phosphate (R01353, EC 2.7.2.1). Catalysed by acetate kinase: FSZ17_17605.
- D-Tagatose 6-phosphate <=> D-Tagatose 1,6-bisphosphate. D-Tagatose 6-phosphate + ATP <=> D-Tagatose 1,6-bisphosphate + ADP (R03236, EC 2.7.1.11). Catalysed by 6-phosphofructokinase 1: pfkA.
- D-Tagatose 6-phosphate <=> D-Tagatose 1,6-bisphosphate. CTP + D-Tagatose 6-phosphate <=> CDP + D-Tagatose 1,6-bisphosphate (R03237, EC 2.7.1.11). Catalysed by 6-phosphofructokinase 1: pfkA.
- D-Tagatose 6-phosphate <=> D-Tagatose 1,6-bisphosphate. UTP + D-Tagatose 6-phosphate <=> UDP + D-Tagatose 1,6-bisphosphate (R03238, EC 2.7.1.11). Catalysed by 6-phosphofructokinase 1: pfkA.
- D-Tagatose 6-phosphate <=> D-Tagatose 1,6-bisphosphate. ITP + D-Tagatose 6-phosphate <=> IDP + D-Tagatose 1,6-bisphosphate (R03239, EC 2.7.1.11). Catalysed by 6-phosphofructokinase 1: pfkA.
- myo-Inositol 4-phosphate <=> myo-Inositol. myo-Inositol 4-phosphate + H2O <=> myo-Inositol + Orthophosphate (R01186, EC 3.1.3.25). Catalysed by myo-inositol-1(or 4)-monophosphatase: FSZ17_09075.
- 5-Hydroxy-N-formylkynurenine <=> 5-Hydroxykynurenine. 5-Hydroxy-N-formylkynurenine + H2O <=> 5-Hydroxykynurenine + Formate (R04911, EC 3.5.1.9). Catalysed by arylformamidase: kynB.
- 3,4-Dihydroxymandelaldehyde <=> 3,4-Dihydroxyphenylethyleneglycol. 3,4-Dihydroxyphenylethyleneglycol + NAD+ <=> 3,4-Dihydroxymandelaldehyde + NADH + H+ (R04880, EC 1.1.1.1). Catalysed by acetaldehyde dehydrogenase / alcohol dehydrogenase: adhE.
- Creatinine <=> Creatine. Creatinine + H2O <=> Creatine (R01884, EC 3.5.2.10). Catalysed by creatinine amidohydrolase: FSZ17_07165.
- N-Methylhydantoin <=> N-Carbamoylsarcosine. ATP + N-Methylhydantoin + 2 H2O <=> ADP + Orthophosphate + N-Carbamoylsarcosine (R03187, EC 3.5.2.14). Catalysed by N-methylhydantoinase A: FSZ17_11365; N-methylhydantoinase B: FSZ17_11360.
- L-Glutamate 5-semialdehyde <=> L-Glutamate. L-Glutamate 5-semialdehyde + NAD+ + H2O <=> L-Glutamate + NADH + H+ (R00245, EC 1.2.1.88). Catalysed by 1-pyrroline-5-carboxylate dehydrogenase: pruA.
- sn-Glycerol 3-phosphate <=> Glycerone phosphate. sn-Glycerol 3-phosphate + NAD+ <=> Glycerone phosphate + NADH + H+ (R00842, EC 1.1.1.94). Catalysed by glycerol-3-phosphate dehydrogenase (NAD(P)+): FSZ17_15005.
- sn-Glycerol 3-phosphate <=> Glycerone phosphate. sn-Glycerol 3-phosphate + NADP+ <=> Glycerone phosphate + NADPH + H+ (R00844, EC 1.1.1.94). Catalysed by glycerol-3-phosphate dehydrogenase (NAD(P)+): FSZ17_15005.
- sn-Glycerol 3-phosphate <=> Glycerol. ATP + Glycerol <=> ADP + sn-Glycerol 3-phosphate (R00847, EC 2.7.1.30). Catalysed by glycerol kinase: glpK (FSZ17_13975).
- sn-Glycerol 3-phosphate <=> 1-Acyl-sn-glycerol 3-phosphate. Acyl phosphate + sn-Glycerol 3-phosphate <=> 1-Acyl-sn-glycerol 3-phosphate + Orthophosphate (R12241, EC 2.3.1.275). Catalysed by acyl phosphate:glycerol-3-phosphate acyltransferase: plsY (FSZ17_03925), plsY (FSZ17_10890).
- 1,2-Diacyl-sn-glycerol <=> 3-D-Glucosyl-1,2-diacylglycerol. UDP-glucose + 1,2-Diacyl-sn-glycerol <=> UDP + 3-D-Glucosyl-1,2-diacylglycerol (R02689, EC 2.4.1.315). Catalysed by processive 1,2-diacylglycerol beta-glucosyltransferase: FSZ17_20005.
- 3-D-Glucosyl-1,2-diacylglycerol <=> Diglucosyldiacylglycerol. 3-D-Glucosyl-1,2-diacylglycerol + UDP-glucose <=> Diglucosyldiacylglycerol + UDP (R04377, EC 2.4.1.315). Catalysed by processive 1,2-diacylglycerol beta-glucosyltransferase: FSZ17_20005.
- Diglucosyldiacylglycerol <=> Glycerophosphoglycoglycerolipid. Phosphatidylglycerol + Diglucosyldiacylglycerol <=> 1,2-Diacyl-sn-glycerol + Glycerophosphoglycoglycerolipid (R05081, EC 2.7.8.20). Catalysed by lipoteichoic acid synthase: FSZ17_10600, FSZ17_16010.
- alpha-Kojibiosyldiacylglycerol <=> Glycerophosphoglycoglycerolipid. Phosphatidylglycerol + alpha-Kojibiosyldiacylglycerol <=> 1,2-Diacyl-sn-glycerol + Glycerophosphoglycoglycerolipid (R10849, EC 2.7.8.20). Catalysed by lipoteichoic acid synthase: FSZ17_10600, FSZ17_16010.
- N-Acetyl-D-glucosamine 6-phosphate <=> D-Glucosamine 6-phosphate. N-Acetyl-D-glucosamine 6-phosphate + H2O <=> D-Glucosamine 6-phosphate + Acetate (R02059, EC 3.5.1.25). Catalysed by N-acetylglucosamine-6-phosphate deacetylase: nagA (FSZ17_06375).
- N-Acetyl-D-glucosamine 6-phosphate <=> N-Acetylmuramic acid 6-phosphate. (R)-Lactate + N-Acetyl-D-glucosamine 6-phosphate <=> N-Acetylmuramic acid 6-phosphate + H2O (R08555, EC 4.2.1.126). Catalysed by N-acetylmuramic acid 6-phosphate etherase: murQ (FSZ17_22630).
- CDP-diacylglycerol <=> Phosphatidylglycerophosphate. CDP-diacylglycerol + sn-Glycerol 3-phosphate <=> CMP + Phosphatidylglycerophosphate (R01801, EC 2.7.8.5). Catalysed by CDP-diacylglycerol---glycerol-3-phosphate 3-phosphatidyltransferase: pgsA (FSZ17_10250).
- Cardiolipin <=> Phosphatidylglycerol. 2 Phosphatidylglycerol <=> Cardiolipin + Glycerol (R07390, EC 2.7.8.-). Catalysed by cardiolipin synthase A/B: cls (FSZ17_05280), cls (FSZ17_08265), cls (FSZ17_22160).
- D-Ornithine <=> 5-Amino-2-oxopentanoic acid. D-Ornithine + 2-Oxo acid <=> 5-Amino-2-oxopentanoic acid + D-Amino acid (R02459, EC 2.6.1.21). Catalysed by D-alanine transaminase: dat.
- L-Fuculose 1-phosphate <=> Glycerone phosphate. L-Fuculose 1-phosphate <=> Glycerone phosphate + (S)-Lactaldehyde (R02262, EC 4.1.2.17). Catalysed by L-fuculose-phosphate aldolase: FSZ17_13235.
- L-Asparagine <=> L-Aspartate. ATP + L-Aspartate + L-Glutamine + H2O <=> AMP + Diphosphate + L-Asparagine + L-Glutamate (R00578, EC 6.3.5.4). Catalysed by asparagine synthase (glutamine-hydrolysing): asnB (FSZ17_02615), asnB (FSZ17_08965).
- ITP <=> IDP. ITP + H2O <=> IDP + Orthophosphate (R00719, EC 3.6.1.73). Catalysed by inosine/xanthosine triphosphatase: FSZ17_17840.
- ITP <=> IMP. ITP + H2O <=> IMP + Diphosphate (R00720, EC 3.6.1.66). Catalysed by XTP/dITP diphosphohydrolase: FSZ17_17100.
- Ethanol <=> Acetaldehyde. Ethanol + NAD+ <=> Acetaldehyde + NADH + H+ (R00754, EC 1.1.1.1). Catalysed by acetaldehyde dehydrogenase / alcohol dehydrogenase: adhE.
- Butanal <=> Butanoyl-CoA. Butanal + CoA + NAD+ <=> Butanoyl-CoA + NADH + H+ (R01172, EC 1.2.1.10). Catalysed by acetaldehyde dehydrogenase / alcohol dehydrogenase: adhE.
- Butanoylphosphate <=> Butanoyl-CoA. Butanoyl-CoA + Orthophosphate <=> CoA + Butanoylphosphate (R01174, EC 2.3.1.19). Catalysed by phosphate butyryltransferase: yqiS (FSZ17_15635).
- 2-Oxosuccinamate <=> Oxaloacetate. 2-Oxosuccinamate + H2O <=> Oxaloacetate + Ammonia (R00348, EC 3.5.1.3). Catalysed by omega-amidase: FSZ17_02840.
- Acyl-[acyl-carrier protein] <=> trans-2,3-Dehydroacyl-[acyl-carrier protein]. Acyl-[acyl-carrier protein] + NADP+ <=> trans-2,3-Dehydroacyl-[acyl-carrier protein] + NADPH + H+ (R01404, EC 1.3.1.10, 1.3.1.104). Catalysed by enoyl-[acyl-carrier protein] reductase I: fabI; enoyl-[acyl-carrier protein] reductase III: fabL.
- Deoxycytidine <=> dCMP. dCMP + H2O <=> Deoxycytidine + Orthophosphate (R01664, EC 3.1.3.5). Catalysed by 5'-nucleotidase: FSZ17_20575.
- Butanoic acid <=> Butanoyl-CoA. Butanoyl-CoA + Acetate <=> Butanoic acid + Acetyl-CoA (R01179, EC 2.8.3.8). Catalysed by acetate CoA/acetoacetate CoA-transferase beta subunit: FSZ17_14245.
- 2-Keto-D-gluconic acid <=> D-Gluconic acid. D-Gluconic acid + FAD <=> 2-Keto-D-gluconic acid + FADH2 (R01741, EC 1.1.99.3). Catalysed by gluconate 2-dehydrogenase alpha chain: FSZ17_00895, FSZ17_04835.
- O-Acetyl-L-homoserine <=> L-Homoserine. Acetyl-CoA + L-Homoserine <=> CoA + O-Acetyl-L-homoserine (R01776, EC 2.3.1.31). Catalysed by homoserine O-succinyltransferase/O-acetyltransferase: metA.
- O-Acetyl-L-homoserine <=> L-Homocysteine. O-Acetyl-L-homoserine + Thiosulfate + Thioredoxin + H+ <=> L-Homocysteine + Sulfite + Thioredoxin disulfide + Acetate (R02026). Catalysed by cystathionine gamma-synthase: FSZ17_11815.
- Nicotinamide-beta-riboside <=> Nicotinamide. Nicotinamide-beta-riboside + Orthophosphate <=> Nicotinamide + alpha-D-Ribose 1-phosphate (R02294, EC 2.4.2.1). Catalysed by purine-nucleoside phosphorylase: deoD.
- Nicotinamide-beta-riboside <=> Nicotinamide D-ribonucleotide. Nicotinamide D-ribonucleotide + H2O <=> Nicotinamide-beta-riboside + Orthophosphate (R02323, EC 3.1.3.5). Catalysed by 5'-nucleotidase: FSZ17_20575.
- Deoxyuridine <=> dUMP. dUMP + H2O <=> Deoxyuridine + Orthophosphate (R02102, EC 3.1.3.5). Catalysed by 5'-nucleotidase: FSZ17_20575.
- Deoxyuridine <=> Uracil. Deoxyuridine + Orthophosphate <=> Uracil + 2-Deoxy-D-ribose 1-phosphate (R02484, EC 2.4.2.1). Catalysed by purine-nucleoside phosphorylase: deoD.
- 2-Deoxy-D-ribose 1-phosphate <=> 2-Deoxy-D-ribose 5-phosphate (R02749, EC 5.4.2.7). Catalysed by phosphopentomutase: deoB.
- 2-Deoxy-D-ribose 5-phosphate <=> D-Glyceraldehyde 3-phosphate. 2-Deoxy-D-ribose 5-phosphate <=> D-Glyceraldehyde 3-phosphate + Acetaldehyde (R01066, EC 4.1.2.4). Catalysed by deoxyribose-phosphate aldolase: deoC (FSZ17_16330).
- 3-Oxoacyl-[acyl-carrier protein] <=> (3R)-3-Hydroxyacyl-[acyl-carrier protein]. (3R)-3-Hydroxyacyl-[acyl-carrier protein] + NADP+ <=> 3-Oxoacyl-[acyl-carrier protein] + NADPH + H+ (R02767, EC 1.1.1.100). Catalysed by 3-oxoacyl-[acyl-carrier protein] reductase: FSZ17_07060, fabG, FSZ17_10230, FSZ17_14085.
- (3R)-3-Hydroxyacyl-[acyl-carrier protein] <=> trans-2,3-Dehydroacyl-[acyl-carrier protein]. (3R)-3-Hydroxyacyl-[acyl-carrier protein] <=> trans-2,3-Dehydroacyl-[acyl-carrier protein] + H2O (R10208, EC 4.2.1.59). Catalysed by 3-hydroxyacyl-[acyl-carrier-protein] dehydratase: FSZ17_07080, fabZ.
- UDP-N-acetylmuramoyl-L-alanine <=> UDP-N-acetylmuramoyl-L-alanyl-D-glutamate. ATP + UDP-N-acetylmuramoyl-L-alanine + D-Glutamate <=> ADP + Orthophosphate + UDP-N-acetylmuramoyl-L-alanyl-D-glutamate (R02783, EC 6.3.2.9). Catalysed by UDP-N-acetylmuramoylalanine--D-glutamate ligase: FSZ17_09380.
- UDP-N-acetylmuramoyl-L-alanyl-gamma-D-glutamyl-L-lysine <=> UDPMurNAc(oyl-L-Ala-D-gamma-Glu-L-Lys-D-Ala-D-Ala). ATP + UDP-N-acetylmuramoyl-L-alanyl-gamma-D-glutamyl-L-lysine + D-Alanyl-D-alanine <=> ADP + Orthophosphate + UDPMurNAc(oyl-L-Ala-D-gamma-Glu-L-Lys-D-Ala-D-Ala) (R04573, EC 6.3.2.10). Catalysed by UDP-N-acetylmuramoyl-tripeptide--D-alanyl-D-alanine ligase: FSZ17_03125, FSZ17_23010.
- UDPMurNAc(oyl-L-Ala-D-gamma-Glu-L-Lys-D-Ala-D-Ala) <=> MurAc(oyl-L-Ala-D-gamma-Glu-L-Lys-D-Ala-D-Ala)-diphospho-undecaprenol. UDPMurNAc(oyl-L-Ala-D-gamma-Glu-L-Lys-D-Ala-D-Ala) + di-trans,poly-cis-Undecaprenyl phosphate <=> UMP + MurAc(oyl-L-Ala-D-gamma-Glu-L-Lys-D-Ala-D-Ala)-diphospho-undecaprenol (R05629, EC 2.7.8.13). Catalysed by phospho-N-acetylmuramoyl-pentapeptide-transferase: FSZ17_09375.
- MurAc(oyl-L-Ala-D-gamma-Glu-L-Lys-D-Ala-D-Ala)-diphospho-undecaprenol <=> Undecaprenyl-diphospho-N-acetylmuramoyl-(N-acetylglucosamine)-L-alanyl-gamma-D-glutamyl-L-lysyl-D-alanyl-D-alanine. MurAc(oyl-L-Ala-D-gamma-Glu-L-Lys-D-Ala-D-Ala)-diphospho-undecaprenol + UDP-N-acetyl-alpha-D-glucosamine <=> Undecaprenyl-diphospho-N-acetylmuramoyl-(N-acetylglucosamine)-L-alanyl-gamma-D-glutamyl-L-lysyl-D-alanyl-D-alanine + UDP (R05662, EC 2.4.1.227). Catalysed by UDP-N-acetylglucosamine--N-acetylmuramyl-(pentapeptide) pyrophosphoryl-undecaprenol N-acetylglucosamine transferase: murG.
- XTP <=> Xanthosine 5'-phosphate. XTP + H2O <=> Xanthosine 5'-phosphate + Diphosphate (R02720, EC 3.6.1.66). Catalysed by XTP/dITP diphosphohydrolase: FSZ17_17100.
- UDP-N-acetylmuramoyl-L-alanine <=> UDP-N-acetylmuramate. ATP + UDP-N-acetylmuramate + L-Alanine <=> ADP + Orthophosphate + UDP-N-acetylmuramoyl-L-alanine (R03193, EC 6.3.2.8). Catalysed by UDP-N-acetylmuramate--alanine ligase: FSZ17_17810.
- O-Acetyl-L-homoserine <=> L-Cystathionine. O-Acetyl-L-homoserine + L-Cysteine <=> L-Cystathionine + Acetate (R03217, EC 2.5.1.48). Catalysed by cystathionine gamma-synthase: FSZ17_11815.
- 2-Carboxy-2,5-dihydro-5-oxofuran-2-acetate <=> 2-Oxo-2,3-dihydrofuran-5-acetate. 2-Carboxy-2,5-dihydro-5-oxofuran-2-acetate <=> 2-Oxo-2,3-dihydrofuran-5-acetate + CO2 (R03470, EC 4.1.1.44). Catalysed by 4-carboxymuconolactone decarboxylase: FSZ17_21625.
- 2',3'-Cyclic AMP <=> 3'-AMP. 2',3'-Cyclic AMP + H2O <=> 3'-AMP (R03537, EC 3.1.4.16). Catalysed by 2',3'-cyclic-nucleotide 2'-phosphodiesterase / 3'-nucleotidase: FSZ17_11900.
- 3'-AMP <=> Adenosine. 3'-AMP + H2O <=> Adenosine + Orthophosphate (R01562, EC 3.1.3.6). Catalysed by 2',3'-cyclic-nucleotide 2'-phosphodiesterase / 3'-nucleotidase: FSZ17_11900.
- 2',3'-Cyclic UMP <=> 3'-UMP. 2',3'-Cyclic UMP + H2O <=> 3'-UMP (R03538, EC 3.1.4.16). Catalysed by 2',3'-cyclic-nucleotide 2'-phosphodiesterase / 3'-nucleotidase: FSZ17_11900.
- 3'-UMP <=> Uridine. 3'-UMP + H2O <=> Uridine + Orthophosphate (R01877, EC 3.1.3.6). Catalysed by 2',3'-cyclic-nucleotide 2'-phosphodiesterase / 3'-nucleotidase: FSZ17_11900.
- Carbamate <=> Carbamoyl phosphate. ATP + Carbamate <=> ADP + Carbamoyl phosphate (R01395, EC 2.7.2.2, 6.3.5.5). Catalysed by carbamate kinase: arcC; carbamoyl-phosphate synthase large subunit: FSZ17_08125, carB; carbamoyl-phosphate synthase small subunit: carA.
- D-Allose 6-phosphate <=> D-Allulose 6-phosphate (R09030, EC 5.3.1.6). Catalysed by ribose 5-phosphate isomerase B: rpiB.
- Hydrogen selenide <=> Selenophosphoric acid. ATP + Hydrogen selenide + H2O <=> AMP + Selenophosphoric acid + Orthophosphate (R03595, EC 2.7.9.3). Catalysed by selenide, water dikinase: selD (FSZ17_10795).
- Selenophosphoric acid <=> L-Selenocysteinyl-tRNA(Sec). L-Seryl-tRNA(Sec) + Selenophosphoric acid <=> L-Selenocysteinyl-tRNA(Sec) + Orthophosphate (R08219, EC 2.9.1.1). Catalysed by L-seryl-tRNA(Ser) seleniumtransferase: FSZ17_10805.
- Glutaminyl-tRNA <=> L-Glutamine. ATP + L-Glutamine + tRNA(Gln) <=> AMP + Diphosphate + Glutaminyl-tRNA (R03652, EC 6.1.1.18). Catalysed by glutaminyl-tRNA synthetase: FSZ17_04290.
- Phylloquinone <=> Phylloquinol. Phylloquinone + NADH + H+ <=> Phylloquinol + NAD+ (R03816, EC 1.6.5.2). Catalysed by NAD(P)H dehydrogenase (quinone): wrbA.
- Glutaminyl-tRNA <=> L-Glutamyl-tRNA(Gln). Glutaminyl-tRNA + L-Glutamate + Orthophosphate + ADP <=> L-Glutamyl-tRNA(Gln) + L-Glutamine + ATP + H2O (R03905, EC 6.3.5.7). Catalysed by aspartyl-tRNA(Asn)/glutamyl-tRNA(Gln) amidotransferase subunit A: gatA (FSZ17_03880); aspartyl-tRNA(Asn)/glutamyl-tRNA(Gln) amidotransferase subunit B: gatB (FSZ17_03885); aspartyl-tRNA(Asn)/glutamyl-tRNA(Gln) amidotransferase subunit C: gatC (FSZ17_03875).
- 2',3'-Cyclic CMP <=> 3'-CMP. 2',3'-Cyclic CMP + H2O <=> 3'-CMP (R03929, EC 3.1.4.16). Catalysed by 2',3'-cyclic-nucleotide 2'-phosphodiesterase / 3'-nucleotidase: FSZ17_11900.
- 3'-CMP <=> Cytidine. 3'-CMP + H2O <=> Cytidine + Orthophosphate (R02370, EC 3.1.3.6). Catalysed by 2',3'-cyclic-nucleotide 2'-phosphodiesterase / 3'-nucleotidase: FSZ17_11900.
- 3-Hydroxyisovaleryl-CoA <=> 3-Methylcrotonyl-CoA. 3-Hydroxyisovaleryl-CoA <=> 3-Methylcrotonyl-CoA + H2O (R04137, EC 4.2.1.17). Catalysed by enoyl-CoA hydratase: FSZ17_10665.
- (2S,3S)-3-Hydroxy-2-methylbutanoyl-CoA <=> 2-Methylbut-2-enoyl-CoA. (2S,3S)-3-Hydroxy-2-methylbutanoyl-CoA <=> 2-Methylbut-2-enoyl-CoA + H2O (R04204, EC 4.2.1.17). Catalysed by enoyl-CoA hydratase: FSZ17_10665.
- L-Selenocysteine <=> L-Selenocystathionine. O-Phosphorylhomoserine + L-Selenocysteine <=> L-Selenocystathionine + Orthophosphate (R04944, EC 2.5.1.48). Catalysed by cystathionine gamma-synthase: FSZ17_11815.
- L-Selenocystathionine <=> Selenohomocysteine. L-Selenocystathionine + H2O <=> Selenohomocysteine + Ammonia + Pyruvate (R04941, EC 4.4.1.13). Catalysed by cysteine-S-conjugate beta-lyase: metC.
- Selenohomocysteine <=> L-Selenomethionine. Selenohomocysteine + 5-Methyltetrahydropteroyltri-L-glutamate <=> L-Selenomethionine + Tetrahydropteroyltri-L-glutamate (R09365, EC 2.1.1.13). Catalysed by 5-methyltetrahydrofolate--homocysteine methyltransferase: metH.
- L-Selenomethionine <=> Methaneselenol. L-Selenomethionine + H2O <=> Methaneselenol + Ammonia + 2-Oxobutanoate (R04770, EC 4.4.1.11). Catalysed by methionine-gamma-lyase: megL.
- L-Selenomethionine <=> Selenomethionyl-tRNA(Met). ATP + L-Selenomethionine + tRNA(Met) <=> AMP + Diphosphate + Selenomethionyl-tRNA(Met) (R04773, EC 6.1.1.10). Catalysed by methionyl-tRNA synthetase: metG (FSZ17_00225).
- L-Selenocysteine <=> L-Selenocystathionine. O-Succinyl-L-homoserine + L-Selenocysteine <=> L-Selenocystathionine + Succinate (R04946, EC 2.5.1.48). Catalysed by cystathionine gamma-synthase: FSZ17_11815.
- 2',3'-Cyclic GMP <=> Guanosine 3'-phosphate. 2',3'-Cyclic GMP + H2O <=> Guanosine 3'-phosphate (R05135, EC 3.1.4.16). Catalysed by 2',3'-cyclic-nucleotide 2'-phosphodiesterase / 3'-nucleotidase: FSZ17_11900.
- Guanosine 3'-phosphate <=> Guanosine. Guanosine 3'-phosphate + H2O <=> Guanosine + Orthophosphate (R02148, EC 3.1.3.6). Catalysed by 2',3'-cyclic-nucleotide 2'-phosphodiesterase / 3'-nucleotidase: FSZ17_11900.
- trans-3-Chloroallyl aldehyde <=> trans-3-Chloro-2-propene-1-ol. trans-3-Chloro-2-propene-1-ol + NAD+ <=> trans-3-Chloroallyl aldehyde + NADH + H+ (R05233, EC 1.1.1.1). Catalysed by acetaldehyde dehydrogenase / alcohol dehydrogenase: adhE.
- cis-3-Chloroallyl aldehyde <=> cis-3-Chloro-2-propene-1-ol. cis-3-Chloro-2-propene-1-ol + NAD+ <=> cis-3-Chloroallyl aldehyde + NADH + H+ (R05234, EC 1.1.1.1). Catalysed by acetaldehyde dehydrogenase / alcohol dehydrogenase: adhE.
- Chloroacetic acid <=> Glycolate. Chloroacetic acid + H2O <=> Glycolate + Hydrochloric acid (R05287, EC 3.8.1.2). Catalysed by 2-haloacid dehalogenase: FSZ17_12545, FSZ17_20240.
- (R)-Lipoate <=> Lipoyl-AMP. ATP + (R)-Lipoate <=> Diphosphate + Lipoyl-AMP (R07770, EC 6.3.1.20). Catalysed by lipoate---protein ligase: FSZ17_07780.
- (R)-Lipoate <=> Enzyme N6-(lipoyl)lysine. ATP + (R)-Lipoate + [Lipoyl-carrier protein]-L-lysine <=> Protein N6-(lipoyl)lysine + AMP + Diphosphate (R11143, EC 6.3.1.20). Catalysed by lipoate---protein ligase: FSZ17_07780.
- Acyl-[acyl-carrier protein] <=> Acyl phosphate. Acyl-[acyl-carrier protein] + Orthophosphate <=> Acyl phosphate + Acyl-carrier protein (R12240, EC 2.3.1.274). Catalysed by phosphate acyltransferase: plsX (FSZ17_09670).
- (R)-Lipoate <=> Lipoylprotein. ATP + (R)-Lipoate + Glycine cleavage system H <=> Lipoylprotein + AMP + Diphosphate (R12433, EC 6.3.1.20). Catalysed by lipoate---protein ligase: FSZ17_07780.
- Dihydrolipoate <=> Dihydrolipoyl-AMP. ATP + Dihydrolipoate <=> Dihydrolipoyl-AMP + Diphosphate (R12434). Catalysed by lipoate---protein ligase: FSZ17_07780.
- Acyl-[acyl-carrier protein] + Malonyl-[acyl-carrier protein] <=> 3-Oxoacyl-[acyl-carrier protein] + CO2 + Acyl-carrier protein (R02768, EC 2.3.1.179). Catalysed by 3-oxoacyl-[acyl-carrier-protein] synthase II: FSZ17_07070, FSZ17_07075, fabF.

## Other genes on the map
- atpB (FSZ17_21965): F-type H+-transporting ATPase subunit a [K02108]
- atpE (FSZ17_21960): F-type H+-transporting ATPase subunit c [K02110]
- atpA (FSZ17_21945): F-type H+/Na+-transporting ATPase subunit alpha [K02111; EC 7.1.2.2, 7.2.2.1]
- FSZ17_21950: F0F1 ATP synthase subunit delta [K02113]
- ctaF (FSZ17_09170): cytochrome c oxidase subunit IV [K02277; EC 7.1.1.9]
- nagB (FSZ17_21020): glucosamine-6-phosphate deaminase [K02564; EC 3.5.99.6]
- FSZ17_17735: penicillin-binding protein [K03693]
- FSZ17_14885: cytochrome C oxidase Cbb3 [K03888; EC 7.1.1.8]
- FSZ17_14770: PBP1A family penicillin-binding protein [K05366; EC 2.4.99.28, 3.4.16.4]
- FSZ17_00080: D-alanyl-D-alanine carboxypeptidase [K07258; EC 3.4.16.4]
- FSZ17_11725: D-alanyl-D-alanine carboxypeptidase [K07258; EC 3.4.16.4]
- FSZ17_15205: D-alanyl-D-alanine carboxypeptidase [K07258; EC 3.4.16.4]
- FSZ17_15310: D-alanyl-D-alanine carboxypeptidase [K07258; EC 3.4.16.4]
- dacB (FSZ17_11555): D-alanyl-D-alanine carboxypeptidase/D-alanyl-D-alanine-endopeptidase [K07259; EC 3.4.16.4, 3.4.21.-]
- FSZ17_14145: M15 family metallopeptidase [K07260; EC 3.4.17.14]
- FSZ17_09360: stage V sporulation protein D [K08384]
- FSZ17_09355: penicillin-binding protein [K08724]
- FSZ17_04120: pyridoxal phosphate-dependent aminotransferase [K08969; EC 2.6.1.117]
- FSZ17_05725: PBP1A family penicillin-binding protein [K12555; EC 2.4.99.28, 3.4.16.4]
- FSZ17_07485: penicillin-binding protein 1A [K12555; EC 2.4.99.28, 3.4.16.4]
- FSZ17_11595: PBP1A family penicillin-binding protein [K12555; EC 2.4.99.28, 3.4.16.4]
- FSZ17_18860: penicillin-binding protein [K18770; EC 2.4.99.28, 3.4.16.4]
- FSZ17_22190: penicillin-binding protein [K21464; EC 2.4.99.28, 3.4.16.4]
- FSZ17_11800: penicillin-binding protein 2 [K21465]
- FSZ17_16090: penicillin-binding protein 2 [K21465]
- FSZ17_17585: penicillin binding protein PBP4B [K21469; EC 3.4.16.4]
- FSZ17_22655: beta-lactamase family protein [K21469; EC 3.4.16.4]

## Modules complete in this genome
- Lysine biosynthesis, DAP dehydrogenase pathway, aspartate => lysine (M00526)
- Lysine biosynthesis, DAP aminotransferase pathway, aspartate => lysine (M00527)
- Valine/isoleucine biosynthesis, pyruvate => valine / 2-oxobutanoate => isoleucine (M00019)
- Cysteine biosynthesis, serine => cysteine (M00021)
- Shikimate pathway, phosphoenolpyruvate + erythrose-4P => chorismate (M00022)
- Tryptophan biosynthesis, chorismate => tryptophan (M00023)
- Riboflavin biosynthesis, plants and bacteria, GTP => riboflavin/FMN/FAD (M00125)
- Histidine biosynthesis, PRPP => histidine (M00026)
- Ornithine biosynthesis, glutamate => ornithine (M00028)
- De novo purine biosynthesis, PRPP + glutamine => IMP (M00048)
- Adenine ribonucleotide biosynthesis, IMP => ADP,ATP (M00049)
- beta-Oxidation, acyl-CoA synthesis (M00086)
- Polyamine biosynthesis, arginine => agmatine => putrescine => spermidine (M00133)
- Histidine degradation, histidine => N-formiminoglutamate => glutamate (M00045)
- Citrate cycle, first carbon oxidation, oxaloacetate => 2-oxoglutarate (M00010)
- Citrate cycle, second carbon oxidation, 2-oxoglutarate => oxaloacetate (M00011)
- Glyoxylate cycle (M00012)
- Glycolysis, core module involving three-carbon compounds (M00002)
- Gluconeogenesis, oxaloacetate => fructose-6P (M00003)
- Glycolysis (Embden-Meyerhof pathway), glucose => pyruvate (M00001)
- Menaquinone biosynthesis, chorismate (+ polyprenyl-PP) => menaquinol (M00116)
- Pantothenate biosynthesis, valine/L-aspartate => pantothenate (M00119)
- Pentose phosphate pathway, non-oxidative phase, fructose-6P => ribose-5P (M00007)
- Coenzyme A biosynthesis, pantothenate => CoA (M00120)
- Heme biosynthesis, plants and bacteria, glutamate => heme (M00121)
- C5 isoprenoid biosynthesis, non-mevalonate pathway (M00096)
- Cytochrome bc1 complex respiratory unit (M00151)
- Cytochrome c oxidase, prokaryotes (M00155)
- UDP-Glc biosynthesis, Glc => UDP-Glc (M00549)
- Cytochrome aa3-600 menaquinol oxidase (M00416)
- Dissimilatory nitrate reduction, nitrate => ammonia (M00530)
- Isoleucine biosynthesis, threonine => 2-oxobutanoate => isoleucine (M00570)
- F-type ATPase, prokaryotes and chloroplasts (M00157)
- Phosphate acetyltransferase-acetate kinase pathway, acetyl-CoA => acetate (M00579)
- Leucine biosynthesis, 2-oxoisovalerate => 2-oxoisocaproate (M00432)
- Fatty acid biosynthesis, elongation (M00083)
- Phosphatidylethanolamine (PE) biosynthesis, PA => PS => PE (M00093)
- Arginine biosynthesis, ornithine => arginine (M00844)
- Glycogen biosynthesis, glucose-1P => glycogen/starch (M00854)
- Lipoic acid biosynthesis, animals and bacteria, octanoyl-ACP => dihydrolipoyl-H => dihydrolipoyl-E2 (M00883)
- Proline metabolism (M00972)
- UDP-GlcNAc biosynthesis, prokaryotes, Fru-6P => UDP-GlcNAc (M00909)
- Pyridoxal phosphate biosynthesis, R5P + glyceraldehyde-3P + glutamine => pyridoxal-P (M00916)
- Thiamine salvage pathway, HMP/HET => TMP (M00899)
- UDP-MurNAc biosynthesis, Fru-6P => UDP-MurNAc (M00995)
- PreQ1 biosynthesis, GTP => 7-Aminomethyl-7-deazaguanine (M00988)
- UDP-GlcA/GalA biosynthesis, UDP-Glc => UDP-GlcA => UDP-GalA (M00999)

## Related pathways
- Glycolysis / Gluconeogenesis; Citrate cycle (TCA cycle); Pentose phosphate pathway; Pentose and glucuronate interconversions; Fructose and mannose metabolism; Galactose metabolism; Ascorbate and aldarate metabolism; Fatty acid biosynthesis; Fatty acid degradation; Ubiquinone and other terpenoid-quinone biosynthesis; Oxidative phosphorylation; Arginine biosynthesis; Purine metabolism; Pyrimidine metabolism; Alanine, aspartate and glutamate metabolism; Glycine, serine and threonine metabolism; Monobactam biosynthesis; Cysteine and methionine metabolism; Valine, leucine and isoleucine degradation; Valine, leucine and isoleucine biosynthesis; Lysine biosynthesis; Lysine degradation; Arginine and proline metabolism; Histidine metabolism; Tyrosine metabolism; Phenylalanine metabolism; Chlorocyclohexane and chlorobenzene degradation; Benzoate degradation; Tryptophan metabolism; Phenylalanine, tyrosine and tryptophan biosynthesis; Novobiocin biosynthesis; beta-Alanine metabolism; Taurine and hypotaurine metabolism; Selenocompound metabolism; Cyanoamino acid metabolism; D-Amino acid metabolism; Glutathione metabolism; Starch and sucrose metabolism; Amino sugar and nucleotide sugar metabolism; Streptomycin biosynthesis; Polyketide sugar unit biosynthesis; O-Antigen nucleotide sugar biosynthesis; O-Antigen repeat unit biosynthesis; Exopolysaccharide biosynthesis; Peptidoglycan biosynthesis; Teichoic acid biosynthesis; Glycerolipid metabolism; Inositol phosphate metabolism; Glycerophospholipid metabolism; Ether lipid metabolism; alpha-Linolenic acid metabolism; Pyruvate metabolism; Dioxin degradation; Xylene degradation; Chloroalkane and chloroalkene degradation; Naphthalene degradation; Aminobenzoate degradation; Glyoxylate and dicarboxylate metabolism; Propanoate metabolism; Styrene degradation; Butanoate metabolism; C5-Branched dibasic acid metabolism; One carbon pool by folate; Methane metabolism; Carbon fixation by Calvin cycle; Other carbon fixation pathways; Thiamine metabolism; Riboflavin metabolism; Vitamin B6 metabolism; Nicotinate and nicotinamide metabolism; Pantothenate and CoA biosynthesis; Biotin metabolism; Lipoic acid metabolism; Folate biosynthesis; Porphyrin metabolism; Terpenoid backbone biosynthesis; Pinene, camphor and geraniol degradation; Nitrogen metabolism; Sulfur metabolism; Biosynthesis of various plant secondary metabolites
